Arginine and proline metabolism in Pseudomonas aeruginosa PAO1
Subsystem of No description (dengxiao01/model_contorl), a genome-scale metabolic model of Pseudomonas aeruginosa PAO1. It holds 26 reactions and 32 genes.
The model file names no subsystems; reactions are grouped by the subsystem or pathway that their identifiers have in BiGG, VMH, KEGG or MetaCyc, so a group may be only a fragment of its pathway.

reaction | equation | compartment | EC | gene rule | PMID
mnxr100467 | urea + 4-aminobutanoate <-> 4-guanidinobutanoate + H2O | generic compartment 1 | 3.5.3.7 | gbuA;PA1421 | -
mnxr102132 | 5-guanidino-2-oxopentanoate + H(+) <-> CO2 + 4-guanidinobutanal | generic compartment 1 | 4.1.1.-, 4.1.1.75 | aruI;PA4977 | -
mnxr102137 | carbamoyl phosphate + L-ornithine <-> H(+) + L-citrulline + phosphate | generic compartment 1 | 2.1.3.3, 2.1.3.6 | argF;PA3537 or arcB;PA5172 | -
mnxr138060 | L-aspartate + ATP + L-citrulline <-> diphosphate + N-(L-Arginino)succinate + AMP | generic compartment 1 | 6.3.4.5 | argG;PA3525 | -
mnxr138059 | H(+) + fumarate + L-arginine <-> N-(L-Arginino)succinate | generic compartment 1 | 4.3.2.1 | argH;PA5263 | -
mnxr154721 | NH4(+) + L-citrulline <-> L-arginine + H2O | generic compartment 1 | 3.5.3.15, 3.5.3.6 | arcA;PA5171 | -
mnxr190716 | succinyl-CoA + L-arginine <-> N(2)-succinyl-L-arginine + H(+) + CoA | generic compartment 1 | 2.3.1.109 | astA;aruF;PA0896 or aruG;PA0897 | -
mnxr104239 | N(2)-succinyl-L-ornithine + CO2 + 2 NH4(+) <-> N(2)-succinyl-L-arginine + 2 H(+) + 2 H2O | generic compartment 1 | 2.6.1.69, 3.5.3.23 | astB;aruB;PA0899 | -
mnxr95940 | CO2 + agmatine <-> H(+) + L-arginine | generic compartment 1 | 4.1.1.19 | speA;PA4839 | -
mnxr96038 | 5-guanidino-2-oxopentanoate + L-alanine <-> pyruvate + L-arginine | generic compartment 1 | 2.6.1.84 | aruH;PA4976 | -
mnxr102302 | (S)-1-pyrroline-5-carboxylate + 2 H(+) + NADPH <-> L-proline + NADP(+) | generic compartment 1 | 1.5.1.2 | proC;PA0393 | -
mnxr95530 | N-acetyl-L-glutamate 5-semialdehyde + NADP(+) + phosphate <-> N-acetyl-L-glutamyl 5-phosphate + H(+) + NADPH | generic compartment 1 | 1.2.1.38 | argC;PA0662 | -
mnxr95256 | N-acetyl-L-glutamyl 5-phosphate + ADP <-> ATP + N-acetyl-L-glutamate | generic compartment 1 | 2.7.2.8 | argB;PA5323 | -
mnxr190531 | acetyl-CoA + L-glutamate <-> H(+) + CoA + N-acetyl-L-glutamate | generic compartment 1 | 2.3.1.1, 2.3.1.183, 6.3.4.16 | argA;PA5204 or argJ;PA4402 | -
mnxr99896 | L-glutamate 5-semialdehyde + NADP(+) + phosphate <-> L-glutamyl 5-phosphate + H(+) + NADPH | generic compartment 1 | 1.2.1.41 | proA;PA4007 | -
mnxr100277 | L-glutamyl 5-phosphate + ADP <-> ATP + L-glutamate | generic compartment 1 | 2.7.2.11 | proB;PA4565 | -
mnxr104362 | N-succinyl-L-glutamate + H2O <-> succinate + L-glutamate | generic compartment 1 | 3.5.1.96 | astE;aruE;PA0901 | -
mnxr104477 | N(2)-succinyl-L-ornithine + 2-oxoglutarate <-> N-succinyl-L-glutamate 5-semialdehyde + L-glutamate | generic compartment 1 | 2.6.1.13, 2.6.1.81 | aruC;argD;astC;PA0895 | -
mnxr104368 | NADH + N-succinyl-L-glutamate + 2 H(+) <-> N-succinyl-L-glutamate 5-semialdehyde + NAD(+) + H2O | generic compartment 1 | 1.2.1.-, 1.2.1.71 | astD;aruD;PA0898 | -
mnxr96485 | carbamoyl phosphate + 2 H(+) + 2 ADP + L-glutamate + phosphate <-> L-glutamine + 2 ATP + hydrogencarbonate + H2O | generic compartment 1 | 6.3.4.16, 6.3.5.5 | carA;PA4758 or carB;PA4756 | -
mnxr106844 | N-acetylputrescine + H2O <-> putrescine + acetate | generic compartment 1 | 3.5.1.62 | aphA;PA1409 or aphB;PA0321 | -
mnxr108081 | cis-4-hydroxy-D-proline <-> trans-4-hydroxy-L-proline | generic compartment 1 | 5.1.1.8 | PA1268 | -
mnxr125830 | 5-methylsulfanyl-2,3-dioxopentyl phosphate + H2O <-> S-methyl-5-thio-D-ribulose 1-phosphate | generic compartment 1 | 4.2.1.109 | mtnB;PA1683 | -
mnxr188460 | S-methyl-5-thio-alpha-D-ribose 1-phosphate <-> S-methyl-5-thio-D-ribulose 1-phosphate | generic compartment 1 | 5.3.1.23 | mtnA;PA3169 | -
mnxr188451 | S-methyl-5'-thioadenosine + phosphate <-> S-methyl-5-thio-alpha-D-ribose 1-phosphate + adenine | generic compartment 1 | 2.4.2.28 | PA4543 | -
mnxr190583 | (S)-S-adenosyl-L-methionine + H(+) <-> S-adenosyl 3-(methylsulfanyl)propylamine + CO2 | generic compartment 1 | 4.1.1.19, 4.1.1.50 | speD;PA0654 or speH;PA4773 | -